Transport in Neurospora crassa OR74A (part 2 of 2)
Subsystem of iJDZ836 (Fxe/biomodels), a genome-scale metabolic model of Neurospora crassa OR74A. It holds 376 reactions and 171 genes.
The model file names no subsystems; reactions are grouped by the subsystem or pathway that their identifiers have in BiGG, VMH, KEGG or MetaCyc, so a group may be only a fragment of its pathway.

reaction | equation | compartment | EC | gene rule | PMID
TRANS-45-RXN2T-45-286-45-L2R-91-CCO-45-GLYOXYSOME-93 | ADP [z0] <-> ADP [z5] | several | - | NCU07578 | -
TRANS-45-RXN2T-45-36-45-L2R-91-CCO-45-PM-45-FUNGI-93 | glycerol [z8] + H+ [z8] -> glycerol [z0] + H+ [z0] | several | - | NCU02591 | -
TRANS-45-RXN2T-45-312-45-L2R-91-CCO-45-GLYOXYSOME-93 | 18-hydroxylinoleate [z0] <-> 18-hydroxylinoleate [z5] | several | - | NCU06032 | -
XYLOSE-45-TRANS-45-RXN-45-R2L | alpha-D-xylose [z8] -> generated O [cytosol] | several | - | - | -
FE-43-3-45-TRANS-45-RXN-45-R2L | Fe3+ [z8] -> generated O [cytosol] | several | - | - | -
CPD-45-12930-45-BIOMASS-45-SINK-45-RXN-45-L2R | neurosporaxanthin [z0] -> generated O [cytosol] | several | - | - | -
TRANS-45-RXN2T-45-321-45-L2R-91-CCO-45-GLYOXYSOME-93 | oleate [z0] <-> oleate [z5] | several | - | NCU06032 | -
ASN-45-TRANS-45-RXN-45-R2L | L-asparagine [z8] -> generated O [cytosol] | several | - | - | -
TRANS-45-RXN2T-45-277-45-L2R-91-CCO-45-PM-45-FUNGI-93 | L-asparagine [z8] <-> L-asparagine [z0] | several | - | nap-1 | -
TRANS-45-RXN2T-45-339-45-L2R-91-CCO-45-PM-45-FUNGI-93 | L-phenylalanine [z8] + H+ [z8] -> L-phenylalanine [z0] + H+ [z0] | several | - | mtr or NCU05830 or NCU05776 or NCU05198 | -
TRANS-45-RXN2T-45-18-45-D-45-XYLULOSE-47-PROTON-47--47-D-45-XYLULOSE-47-PROTON-46-37-46--45-L2R-91-CCO-45-PM-45-FUNGI-93 | D-xylulose [z8] + H+ [z8] -> D-xylulose [z0] + H+ [z0] | several | - | - | -
GDP-45-TRANS-45-RXN-45-R2L | GDP [z8] -> generated O [cytosol] | several | - | - | -
TRANS-45-RXN2T-45-241-45-L2R-91-CCO-45-GLYOXYSOME-93 | diphosphate [z5] <-> diphosphate [z0] | several | - | - | -
NITRITE-45-TRANS-45-RXN-45-R2L | nitrite [z8] -> generated O [cytosol] | several | - | - | -
GLY-45-TRANS-45-RXN-45-R2L | glycine [z8] -> generated O [cytosol] | several | - | - | -
TRANS-45-RXN2T-45-157-45-L2R-91-CCO-45-GLYOXYSOME-93 | phosphate [z5] -> phosphate [z0] | several | - | NCU07465 or NCU05390 | -
RXN2T-45-9-45-L2R-91-CCO-45-EXTRACELLULAR-93 | H+ [z8] + alpha-D-xylose [z8] -> H+ [z0] + alpha-D-xylose [z0] | several | - | NCU05853 | -
TRANS-45-RXN2T-45-331-45-L2R-91-CCO-45-GLYOXYSOME-93 | phosphate [z0] -> phosphate [z5] | several | - | NCU01480 | -
TRANS-45-RXN2T-45-291-45-L2R-91-CCO-45-MIT-93 | dGTP [z0] <-> dGTP [z6] | several | - | rgf3 or rgf1 or NCU07578 or NCU00316 or cdc24 | -
L-45-ORNITHINE-45-TRANS-45-RXN-45-R2L | L-ornithine [z8] -> generated O [cytosol] | several | - | - | -
TRANS-45-RXN2T-45-49-45-GLT-47--47-GLT-46-9-46--45-R2L-91-CCO-45-NUC-45-LUM-93 | L-glutamate [z4] -> L-glutamate [z0] | several | - | nap-1 | -
TRANS-45-RXN2T-45-275-45-L2R-91-CCO-45-MIT-93 | L-glutamate [z0] <-> L-glutamate [z6] | several | - | nap-1 | -
TRANS-45-RXN2T-45-275-45-R2L-91-CCO-45-PM-45-FUNGI-93 | L-glutamate [z0] <-> L-glutamate [z8] | several | - | nap-1 | -
GLT-45-TRANS-45-RXN-45-R2L | L-glutamate [z8] -> generated O [cytosol] | several | - | - | -
TRANS-45-RXN2T-45-344-45-L2R-91-CCO-45-PM-45-FUNGI-93 | 1-18:0-2-20:4-phosphatidate [z8] + H+ [z8] -> 1-18:0-2-20:4-phosphatidate [z0] + H+ [z0] | several | - | NCU04809 | -
TRANS-45-RXN2T-45-32-45-R2L-91-CCO-45-MIT-93 | GTP [z6] <-> GTP [z0] | several | - | NCU01911 | -
TRANS-45-RXN2T-45-70-45-L2R-91-CCO-45-PM-45-FUNGI-93 | myo-inositol [z8] -> myo-inositol [z0] | several | - | NCU07199 | -
SPERMIDINE-45-TRANS-45-RXN-45-R2L | spermidine [z8] -> generated O [cytosol] | several | - | - | -
RXN2T-45-69-45-R2L-91-CCO-45-EXTRACELLULAR-93 | bicarbonate [z8] <-> bicarbonate [z0] | several | - | - | -
RXN2T-45-69-45-L2R-91-CCO-45-MIT-93 | bicarbonate [z0] <-> bicarbonate [z6] | several | - | - | -
RXN2T-45-69-45-L2R-91-CCO-45-NUC-45-LUM-93 | bicarbonate [z0] -> bicarbonate [z4] | several | - | - | -
MALTOTETRAOSE-45-TRANS-45-RXN-45-R2L | maltotetraose [z8] -> generated O [cytosol] | several | - | - | -
TRANS-45-RXN2T-45-273-45-R2L-91-CCO-45-MIT-93 | L-methionine [z6] -> L-methionine [z0] | several | - | nap-1 | -
TRANS-45-RXN2T-45-265-45-L2R-91-CCO-45-MIT-93 | citrate [z6] + D-threo-isocitrate [z0] <-> citrate [z0] + D-threo-isocitrate [z6] | several | - | NCU05075 | -
TRANS-45-RXN2T-45-191-45-L2R-91-CCO-45-MIT-93 | 2-oxoglutarate [z0] + citrate [z6] <-> 2-oxoglutarate [z6] + citrate [z0] | several | - | NCU01689 | -
TRANS-45-RXN2T-45-154-45-L2R-91-CCO-45-MIT-93 | 2-oxoglutarate [z6] -> 2-oxoglutarate [z0] | several | - | NCU04837 | -
TRANS-45-RXN2T-45-265-45-L2R-91-CCO-45-GLYOXYSOME-93 | citrate [z5] + D-threo-isocitrate [z0] <-> citrate [z0] + D-threo-isocitrate [z5] | several | - | NCU05075 | -
UDP-45-GALACTOSE-45-TRANS-45-RXN-45-R2L | UDP-D-galactose [z8] -> generated O [cytosol] | several | - | - | -
TRANS-45-RXN2T-45-250-45-L2R-91-CCO-45-EXTRACELLULAR-93 | quinolinate [z8] -> quinolinate [z0] | several | - | - | -
TRANS-45-RXN2T-45-218-45-L2R-91-CCO-45-MIT-93 | H2O [z6] <-> H2O [z0] | several | - | NCU08052 (can also be spontaneous) | -
TRANS-45-RXN2T-45-317-45-L2R-91-CCO-45-GLYOXYSOME-93 | 16-oxo-palmitate [z0] <-> 16-oxo-palmitate [z5] | several | - | NCU06032 | -
ATPSYN-45-RXN-45-L2R-91-CCO-45-MIT-93 | ADP [z6] + 4 H+ [z0] + phosphate [z6] <-> ATP [z6] + 3 H+ [z6] + H2O [z6] | several | - | (NCU00502 and NCU09119 and des and NCU01606 and oli and atp-2 and atp-1 and NCU00636 and NCU00644 and NCU03199 and NCU05220) or NCU04008 or NCU04481 | -
TRANS-45-RXN2T-45-215-45-L2R-91-CCO-45-EXTRACELLULAR-93 | H+ [z8] + pyruvate [z8] -> H+ [z0] + pyruvate [z0] | several | - | NCU07607 | -
TRANS-45-RXN2T-45-215-45-L2R-91-CCO-45-MIT-93 | H+ [z0] + pyruvate [z0] -> H+ [z6] + pyruvate [z6] | several | - | NCU07607 | -
TRANS-45-RXN2T-45-232-45-L2R-91-CCO-45-EXTRACELLULAR-93 | CO2 [z0] <-> CO2 [z8] | several | - | none (spontaneous) | -
TRANS-45-RXN0-45-277-45-L2R-91-CCO-45-EXTRACELLULAR-93 | NAD+ [z0] + NADPH [z0] + H+ [z8] -> NADH [z0] + NADP+ [z0] + H+ [z0] | several | - | NCU01140 | -
TRANS-45-RXN2T-45-83-45-L2R-91-CCO-45-GLYOXYSOME-93 | succinate [z0] <-> succinate [z5] | several | - | NCU08561 | -
TRANS-45-RXN2T-45-18-45-CPD-45-10725-47-PROTON-47--47-CPD-45-10725-47-PROTON-46-35-46--45-L2R-91-CCO-45-PM-45-FUNGI-93 | alpha-D-fructopyranose [z8] + H+ [z8] -> alpha-D-fructopyranose [z0] + H+ [z0] | several | - | - | -
TRANS-45-RXN2T-45-243-45-L2R-91-CCO-45-EXTRACELLULAR-93 | L-citrulline [z8] -> L-citrulline [z0] | several | - | - | -
TRANS-45-RXN2T-45-338-45-L2R-91-CCO-45-PM-45-FUNGI-93 | H+ [z8] + L-serine [z8] -> H+ [z0] + L-serine [z0] | several | - | mtr or NCU05830 or NCU05776 or NCU05198 | -
TYR-45-TRANS-45-RXN-45-R2L | L-tyrosine [z8] -> generated O [cytosol] | several | - | - | -
TRANS-45-RXN2T-45-18-45-CPD-45-9569-47-PROTON-47--47-CPD-45-9569-47-PROTON-46-33-46--45-L2R-91-CCO-45-PM-45-FUNGI-93 | L-sorbose [z8] + H+ [z8] -> L-sorbose [z0] + H+ [z0] | several | - | - | -
TRANS-45-RXN2T-45-304-45-L2R-91-CCO-45-MIT-93 | cytidine 2'-monophosphate [z0] <-> cytidine 2'-monophosphate [z6] | several | - | rgf3 or rgf1 or NCU07578 or NCU00316 or cdc24 | -
TRANS-45-RXN2T-45-325-45-L2R-91-CCO-45-GLYOXYSOME-93 | 12-oxo-cis-10,15-phytodienoate [z0] <-> 12-oxo-cis-10,15-phytodienoate [z5] | several | - | NCU06032 | -
QUINOLINATE-45-TRANS-45-RXN-45-R2L | quinolinate [z8] -> generated O [cytosol] | several | - | - | -
TRANS-45-RXN2T-45-247-45-L2R-91-CCO-45-EXTRACELLULAR-93 | indole [z8] -> indole [z0] | several | - | - | -
RXN2T-45-70-45-R2L | H+ [z0] + H2O [z0] -> generated O [cytosol] | several | - | none (spontaneous) | -
TRANS-45-RXN2T-45-304-45-L2R-91-CCO-45-GLYOXYSOME-93 | cytidine 2'-monophosphate [z0] <-> cytidine 2'-monophosphate [z5] | several | - | NCU07578 | -
TRANS-45-RXN2T-45-69-45-L2R-91-CCO-45-PM-45-FUNGI-93 | allantoate [z8] -> allantoate [z0] | several | - | NCU07140 | -
TRANS-45-RXN2T-45-333-45-L2R-91-CCO-45-PM-45-FUNGI-93 | thiosulfate [z8] -> thiosulfate [z0] | several | - | NCU01480 | -
RXN2T-45-7-45-L2R-91-CCO-45-PM-45-FUNGI-93 | beta-D-glucose [z8] + H+ [z8] -> beta-D-glucose [z0] + H+ [z0] | several | - | NCU06358 or NCU08152 or NCU05627 or NCU08180 or NCU01813 or NCU04963 or NCU07169 | -
TRANS-45-RXN2T-45-328-45-L2R-91-CCO-45-GLYOXYSOME-93 | arachidate [z0] <-> arachidate [z5] | several | - | NCU06032 | -
ALLANTOATE-45-TRANS-45-RXN-45-R2L | allantoate [z8] -> generated O [cytosol] | several | - | - | -
OXALACETIC-ACID-45-TRANS-45-RXN-45-R2L | oxaloacetate [z8] -> generated O [cytosol] | several | - | - | -
TRANS-45-RXN2T-45-220-45-L2R-91-CCO-45-MIT-93 | CoA [z6] <-> CoA [z0] | several | - | NCU08326 | -
TRANS-45-RXN2T-45-225-45-L2R-91-CCO-45-GLYOXYSOME-93 | ADP [z5] + ATP [z0] + H+ [z5] -> ADP [z0] + ATP [z5] + H+ [z0] | several | - | aac | -
ADENINE-45-TRANS-45-RXN-45-R2L | adenine [z8] -> generated O [cytosol] | several | - | - | -
TRANS-45-RXN2T-45-318-45-L2R-91-CCO-45-GLYOXYSOME-93 | 18-oxo-oleate [z0] <-> 18-oxo-oleate [z5] | several | - | NCU06032 | -
TRANS-45-RXN2T-45-270-45-L2R-91-CCO-45-PM-45-FUNGI-93 | L-ornithine [z8] + H+ [z0] -> L-ornithine [z0] + H+ [z8] | several | - | nap-1 | -
TRANS-45-RXN2T-45-270-45-L2R-91-CCO-45-VAC-45-MEM-93 | L-ornithine [z0] + H+ [z3] <-> L-ornithine [z3] + H+ [z0] | several | - | NCU06231 | -
L-45-ORNITHINE-91-CCO-45-VAC-45-LUM-93--45-TRANS-45-RXN-45-R2L | L-ornithine [z3] -> generated O [cytosol] | several | - | - | -
TRANS-45-RXN2T-45-193-45-L2R-91-CCO-45-MIT-93 | L-ornithine [z6] + H+ [z0] <-> L-ornithine [z0] + H+ [z6] | several | - | NCU06231 or arg-13 | -
TRANS-45-RXN2T-45-253-45-L2R-91-CCO-45-EXTRACELLULAR-93 | kynurenine [z8] -> kynurenine [z0] | several | - | - | -
TRANS-45-RXN2T-45-218-45-R2L-91-CCO-45-NUC-45-LUM-93 | H2O [z0] -> H2O [z4] | several | - | NCU08052 (can also be spontaneous) | -
TRANS-45-RXN2T-45-306-45-L2R-91-CCO-45-GLYOXYSOME-93 | guanosine 2'-monophosphate [z0] <-> guanosine 2'-monophosphate [z5] | several | - | NCU07578 | -
CPD-45-218-45-TRANS-45-RXN-45-R2L | D-methionine [z8] -> generated O [cytosol] | several | - | - | -
TRANS-45-RXN2T-45-18-45-CPD-45-10723-47-PROTON-47--47-CPD-45-10723-47-PROTON-46-35-46--45-L2R-91-CCO-45-PM-45-FUNGI-93 | alpha-D-fructofuranose [z8] + H+ [z8] -> alpha-D-fructofuranose [z0] + H+ [z0] | several | - | - | -
GLUTARATE-45-TRANS-45-RXN-45-R2L | glutarate [z8] -> generated O [cytosol] | several | - | - | -
PROTON-45-TRANS-45-RXN-45-R2L | H+ [z8] -> generated O [cytosol] | several | - | - | -
RIBOFLAVIN-45-TRANS-45-RXN-45-R2L | riboflavin [z8] -> generated O [cytosol] | several | - | - | -
3-46-6-46-3-46-27-45-RXN-45-L2R-91-CCO-45-EXTRACELLULAR-93 | ATP [z0] + phosphate [z8] + H2O [z0] -> ADP [z0] + H+ [z0] + 2 phosphate [z0] | several | - | NCU08439 | -
TRANS-45-RXN2T-45-18-45-CPD-45-10726-47-PROTON-47--47-CPD-45-10726-47-PROTON-46-35-46--45-L2R-91-CCO-45-PM-45-FUNGI-93 | beta-D-fructopyranose [z8] + H+ [z8] -> beta-D-fructopyranose [z0] + H+ [z0] | several | - | - | -
TRANS-45-RXN2T-45-293-45-L2R-91-CCO-45-MIT-93 | dATP [z0] <-> dATP [z6] | several | - | rgf3 or rgf1 or NCU07578 or NCU00316 or cdc24 | -
TRANS-45-RXN2T-45-260-45-L2R-91-CCO-45-EXTRACELLULAR-93 | ethanol [z0] <-> ethanol [z8] | several | - | none (spontaneous) | -
ETOH-45-TRANS-45-RXN-45-R2L | ethanol [z8] -> generated O [cytosol] | several | - | - | -
TRANS-45-RXN2T-45-233-45-L2R-91-CCO-45-EXTRACELLULAR-93 | acetate [z8] <-> acetate [z0] | several | - | NCU01231 | -
TRANS-45-RXN2T-45-233-45-L2R-91-CCO-45-MIT-93 | acetate [z0] <-> acetate [z6] | several | - | NCU06043 | -
TRANS-45-RXN2T-45-18-45-BETA-45-D-45-FRUCTOSE-47-PROTON-47--47-BETA-45-D-45-FRUCTOSE-47-PROTON-46-47-46--45-L2R-91-CCO-45-PM-45-FUNGI-93 | beta-D-fructofuranose [z8] + H+ [z8] -> beta-D-fructofuranose [z0] + H+ [z0] | several | - | - | -
CPD2T-45-69-45-TRANS-45-RXN-45-R2L | 1-arachadoylglycerol 3-phosphate [z8] -> generated O [cytosol] | several | - | - | -
TRANS-45-RXN2T-45-190-45-MAL-47--47-MAL-46-9-46--45-L2R-91-CCO-45-EXTRACELLULAR-93 | (S)-malate [z8] -> (S)-malate [z0] | several | - | NCU01514 | -
RXN2T-45-68-45-R2L-91-CCO-45-MIT-93 | (S)-malate [z0] <-> (S)-malate [z6] | several | - | - | -
RXN2T-45-68-45-L2R-91-CCO-45-GLYOXYSOME-93 | (S)-malate [z5] <-> (S)-malate [z0] | several | - | - | -
TRANS-45-RXN2T-45-347-45-L2R-91-CCO-45-EXTRACELLULAR-93 | H+ [z0] + spermidine [z8] <-> H+ [z8] + spermidine [z0] | several | - | - | -
TRANS-45-RXN2T-45-347-45-L2R-91-CCO-45-VAC-45-MEM-93 | H+ [z3] + spermidine [z0] <-> H+ [z0] + spermidine [z3] | several | - | - | -
SPERMIDINE-91-CCO-45-VAC-45-LUM-93--45-TRANS-45-RXN-45-R2L | spermidine [z3] -> generated O [cytosol] | several | - | - | -
S2O3-45-TRANS-45-RXN-45-R2L | thiosulfate [z8] -> generated O [cytosol] | several | - | - | -
TRANS-45-RXN2T-45-302-45-L2R-91-CCO-45-GLYOXYSOME-93 | cyclic-AMP [z0] <-> cyclic-AMP [z5] | several | - | NCU07578 | -
3-45-HYDROXY-45-L-45-KYNURENINE-45-TRANS-45-RXN-45-R2L | 3-hydroxy-L-kynurenine [z8] -> generated O [cytosol] | several | - | - | -
TRANS-45-RXN2T-45-281-45-L2R-91-CCO-45-GLYOXYSOME-93 | uridine-5'-phosphate [z0] <-> uridine-5'-phosphate [z5] | several | - | NCU07578 | -
GLN-45-TRANS-45-RXN-45-R2L | L-glutamine [z8] -> generated O [cytosol] | several | - | - | -
CYTOSINE-45-TRANS-45-RXN-45-R2L | cytosine [z8] -> generated O [cytosol] | several | - | - | -
TRANS-45-RXN2T-45-326-45-L2R-91-CCO-45-GLYOXYSOME-93 | 12,13(S)-epoxylinolenate [z0] <-> 12,13(S)-epoxylinolenate [z5] | several | - | NCU06032 | -
TRANS-45-RXN2T-45-248-45-L2R-91-CCO-45-EXTRACELLULAR-93 | anthranilate [z8] -> anthranilate [z0] | several | - | - | -
TRANS-45-RXN2T-45-18-45-L-45-XYLULOSE-47-PROTON-47--47-L-45-XYLULOSE-47-PROTON-46-37-46--45-L2R-91-CCO-45-PM-45-FUNGI-93 | L-xylulose [z8] + H+ [z8] -> L-xylulose [z0] + H+ [z0] | several | - | - | -
HIS-45-TRANS-45-RXN-45-R2L | L-histidine [z8] -> generated O [cytosol] | several | - | - | -
HOMO-45-CYS-45-TRANS-45-RXN-45-R2L | L-homocysteine [z8] -> generated O [cytosol] | several | - | - | -
TRANS-45-RXN2T-45-285-45-L2R-91-CCO-45-MIT-93 | AMP [z0] <-> AMP [z6] | several | - | rgf3 or rgf1 or NCU07578 or NCU00316 or cdc24 | -
NADH-45-DEHYDROG-45-A-45-RXN-45-NADH-47-UBIQUINONE-45-9-47-PROTON-47--47-NAD-47-CPD-45-9957-47-PROTON-46-46-46--45-L2R-91-CCO-45-MIT-93 | NADH [z6] + 5 H+ [z6] + ubiquinone-9 [z0] -> ubiquinol-9 [z0] + NAD+ [z6] + 4 H+ [z0] | several | - | NCU-16004.5 and NCU-16013.5 and NCU-16021.5 and NCU-16007.5 and NCU-16006.5 and NCU-16019.5 and aac and nuo18.4 and nuo14.8 and nuo6.6 and nuo10.6 and nuo12.3 and nuo49 and nuo17.8 and nuo20.8 and nuo9.5 and nuo20.9 and nuo10.5 and nuo14 and nuo20.1 and nuo21.3b and nuo40 and nuo78 and nuo21.3c and nuo9.8 and nuo11.6 and nuo19.3 and nuo30.4 and nuo51 and nuo29.9 and nuo21 and nuo11.5 and nuo10.4 and nuo21.3a and nuo24 and nuo13.4 | -
TRANS-45-RXN2T-45-278-45-L2R-91-CCO-45-MIT-93 | UTP [z0] <-> UTP [z6] | several | - | rgf3 or rgf1 or NCU07578 or NCU00316 or cdc24 | -
TRANS-45-RXN2T-45-310-45-L2R-91-CCO-45-GLYOXYSOME-93 | 20-hydroxyicosanoate [z0] <-> 20-hydroxyicosanoate [z5] | several | - | NCU06032 | -
ATPSYN-45-RXN-45-L2R-91-CCO-45-VAC-45-LUM-93 | ADP [z0] + 4 H+ [z3] + phosphate [z0] <-> ATP [z0] + 3 H+ [z0] + H2O [z0] | several | - | vma-9 and vph-1 and vma-16 and vma-11 and vma-10 and vma-8 and vma-7 and vma-6 and vma-5 and vma-4 and vma-13 and vma-3 and vma-2 and vma-1 | -
CPD-45-5601-45-TRANS-45-RXN-45-R2L | N-monomethylethanolamine [z8] -> generated O [cytosol] | several | - | - | -
TRANS-45-RXN2T-45-6-45-L2R-91-CCO-45-PM-45-FUNGI-93 | adenine [z8] -> adenine [z0] | several | - | NCU07578 or NCU00316 | -
GUANINE-45-TRANS-45-RXN-45-R2L | guanine [z8] -> generated O [cytosol] | several | - | - | -
TRANS-45-RXN2T-45-295-45-L2R-91-CCO-45-GLYOXYSOME-93 | dUMP [z0] <-> dUMP [z5] | several | - | NCU07578 | -
TRANS-45-RXN2T-45-12-45-L2R-91-CCO-45-PM-45-FUNGI-93 | nitrite [z8] -> nitrite [z0] | several | - | NCU00758 | -
CHOLINE-45-TRANS-45-RXN-45-R2L | choline [z8] -> generated O [cytosol] | several | - | - | -
TRANS-45-RXN2T-45-18-45-CPD-45-12601-47-PROTON-47--47-CPD-45-12601-47-PROTON-46-35-46--45-L2R-91-CCO-45-PM-45-FUNGI-93 | beta-D-mannose [z8] + H+ [z8] -> beta-D-mannose [z0] + H+ [z0] | several | - | - | -
PANTOTHENATE-45-TRANS-45-RXN-45-R2L | (R)-pantothenate [z8] -> generated O [cytosol] | several | - | - | -
TRANS-45-RXN2T-45-254-45-L2R-91-CCO-45-EXTRACELLULAR-93 | hypoxanthine [z8] -> hypoxanthine [z0] | several | - | - | -
TRANS-45-RXN2T-45-231-45-L2R-91-CCO-45-EXTRACELLULAR-93 | oxygen [z8] <-> oxygen [z0] | several | - | none (spontaneous) | -
TRANS-45-RXN2T-45-225-45-L2R-91-CCO-45-MIT-93 | ADP [z0] + ATP [z6] + H+ [z0] -> ADP [z6] + ATP [z0] + H+ [z6] | several | - | aac | -
TRANS-45-RXN2T-45-18-45-CPD-45-10330-47-PROTON-47--47-CPD-45-10330-47-PROTON-46-35-46--45-L2R-91-CCO-45-PM-45-FUNGI-93 | alpha-D-ribofuranose [z8] + H+ [z8] -> alpha-D-ribofuranose [z0] + H+ [z0] | several | - | - | -
TRANS-45-RXN2T-45-330-45-L2R-91-CCO-45-GLYOXYSOME-93 | 13(S)-hydroperoxyoctadeca-9,11-dienoate [z0] <-> 13(S)-hydroperoxyoctadeca-9,11-dienoate [z5] | several | - | NCU06032 | -
MALTOSE-45-TRANS-45-RXN-45-R2L | maltose [z8] -> generated O [cytosol] | several | - | - | -
NIACINE-45-TRANS-45-RXN-45-R2L | nicotinate [z8] -> generated O [cytosol] | several | - | - | -
TRANS-45-RXN2T-45-18-45-ALPHA-45-GLUCOSE-47-PROTON-47--47-ALPHA-45-GLUCOSE-47-PROTON-46-43-46--45-L2R-91-CCO-45-PM-45-FUNGI-93 | alpha-D-glucose [z8] + H+ [z8] -> alpha-D-glucose [z0] + H+ [z0] | several | - | - | -
TRANS-45-RXN2T-45-33-45-L2R-91-CCO-45-PM-45-FUNGI-93 | GDP [z8] -> GDP [z0] | several | - | NCU01911 | -
TRANS-45-RXN2T-45-300-45-L2R-91-CCO-45-GLYOXYSOME-93 | dCDP [z0] <-> dCDP [z5] | several | - | NCU07578 | -
TRANS-45-RXN2T-45-18-45-CPD0-45-1108-47-PROTON-47--47-CPD0-45-1108-47-PROTON-46-35-46--45-L2R-91-CCO-45-PM-45-FUNGI-93 | beta-D-ribofuranose [z8] + H+ [z8] -> beta-D-ribofuranose [z0] + H+ [z0] | several | - | - | -
TRANS-45-RXN2T-45-287-45-L2R-91-CCO-45-MIT-93 | UDP [z0] <-> UDP [z6] | several | - | rgf3 or rgf1 or NCU07578 or NCU00316 or cdc24 | -
TRANS-45-RXN2T-45-18-45-GALACTOSE-47-PROTON-47--47-GALACTOSE-47-PROTON-46-35-46--45-L2R-91-CCO-45-PM-45-FUNGI-93 | beta-D-galactose [z8] + H+ [z8] -> beta-D-galactose [z0] + H+ [z0] | several | - | - | -
TRANS-45-RXN2T-45-343-45-L2R-91-CCO-45-PM-45-FUNGI-93 | L-cysteine [z8] + H+ [z8] -> L-cysteine [z0] + H+ [z0] | several | - | mtr or NCU05830 or NCU05776 or NCU05198 | -
TRANS-45-RXN2T-45-281-45-L2R-91-CCO-45-MIT-93 | uridine-5'-phosphate [z0] <-> uridine-5'-phosphate [z6] | several | - | rgf3 or rgf1 or NCU07578 or NCU00316 or cdc24 | -
TRANS-45-RXN2T-45-49-45-CARBAMYUL-45-L-45-ASPARTATE-47--47-CARBAMYUL-45-L-45-ASPARTATE-46-45-46--45-R2L-91-CCO-45-NUC-45-LUM-93 | N-carbamoyl-L-aspartate [z4] -> N-carbamoyl-L-aspartate [z0] | several | - | nap-1 | -
TRANS-45-RXN2T-45-291-45-L2R-91-CCO-45-GLYOXYSOME-93 | dGTP [z0] <-> dGTP [z5] | several | - | NCU07578 | -
TRANS-45-RXN2T-45-296-45-L2R-91-CCO-45-MIT-93 | dCMP [z0] <-> dCMP [z6] | several | - | rgf3 or rgf1 or NCU07578 or NCU00316 or cdc24 | -
TRANS-45-RXN2T-45-315-45-L2R-91-CCO-45-GLYOXYSOME-93 | 18-hydroxyoleate [z0] <-> 18-hydroxyoleate [z5] | several | - | NCU06032 | -
BETA-45-D-45-FRUCTOSE-45-TRANS-45-RXN-45-R2L | beta-D-fructofuranose [z8] -> generated O [cytosol] | several | - | - | -
TRANS-45-RXN2T-45-242-45-L2R-91-CCO-45-GLYOXYSOME-93 | FADH2 [z5] <-> FADH2 [z0] | several | - | - | -
TRANS-45-RXN2T-45-243-45-L2R-91-CCO-45-MIT-93 | L-citrulline [z6] -> L-citrulline [z0] | several | - | - | -
L-45-CYSTATHIONINE-45-TRANS-45-RXN-45-R2L | L-cystathionine [z8] -> generated O [cytosol] | several | - | - | -
TRANS-45-RXN2T-45-196-45-L2R-91-CCO-45-MIT-93 | GDP [z6] + GTP [z0] -> GDP [z0] + GTP [z6] | several | - | NCU03561 | -
TRANS-45-RXN2T-45-18-45-ALPHA-45-D-45-GALACTOSE-47-PROTON-47--47-ALPHA-45-D-45-GALACTOSE-47-PROTON-46-51-46--45-L2R-91-CCO-45-PM-45-FUNGI-93 | alpha-D-galactose [z8] + H+ [z8] -> alpha-D-galactose [z0] + H+ [z0] | several | - | - | -
TRANS-45-RXN2T-45-78-45-L2R-91-CCO-45-PM-45-FUNGI-93 | oxaloacetate [z8] -> oxaloacetate [z0] | several | - | NCU07884 | -
BUTYRIC-ACID-45-TRANS-45-RXN-45-R2L | 2-butanoate [z8] -> generated O [cytosol] | several | - | - | -
TRANS-45-RXN2T-45-237-45-L2R-91-CCO-45-GLYOXYSOME-93 | FAD [z0] -> FAD [z5] | several | - | - | -
TRANS-45-RXN2T-45-292-45-L2R-91-CCO-45-GLYOXYSOME-93 | dCTP [z0] <-> dCTP [z5] | several | - | NCU07578 | -
TRANS-45-RXN2T-45-92-45-MANNITOL-47--47-MANNITOL-46-19-46--45-L2R-91-CCO-45-PM-45-FUNGI-93 | D-mannitol [z8] -> D-mannitol [z0] | several | - | - | -
TRANS-45-RXN2T-45-157-45-L2R-91-CCO-45-MIT-93 | phosphate [z0] -> phosphate [z6] | several | - | NCU07465 or NCU05390 | -
TRANS-45-RXN2T-45-245-45-L2R-91-CCO-45-EXTRACELLULAR-93 | nicotinate [z8] -> nicotinate [z0] | several | - | - | -
TRANS-45-RXN2T-45-50-45-L2R-91-CCO-45-PM-45-FUNGI-93 | cytosine [z8] + purine [z8] -> cytosine [z0] + purine [z0] | several | - | NCU04195 | -
TRANS-45-RXN2T-45-298-45-L2R-91-CCO-45-MIT-93 | dUDP [z0] <-> dUDP [z6] | several | - | rgf3 or rgf1 or NCU07578 or NCU00316 or cdc24 | -
TRANS-45-RXN2T-45-92-45-SORBITOL-47--47-SORBITOL-46-19-46--45-L2R-91-CCO-45-PM-45-FUNGI-93 | D-sorbitol [z8] -> D-sorbitol [z0] | several | - | - | -
TRANS-45-RXN2T-45-32-45-L2R-91-CCO-45-PM-45-FUNGI-93 | GTP [z8] -> GTP [z0] | several | - | NCU01911 | -
TRANS-45-RXN2T-45-268-45-L2R-91-CCO-45-MIT-93 | D-alanine [z0] -> D-alanine [z6] | several | - | nap-1 | -
TRANS-45-RXN2T-45-303-45-L2R-91-CCO-45-GLYOXYSOME-93 | uridine 2'-monophosphate [z0] <-> uridine 2'-monophosphate [z5] | several | - | NCU07578 | -
TRANS-45-RXN2T-45-283-45-L2R-91-CCO-45-MIT-93 | GMP [z0] <-> GMP [z6] | several | - | rgf3 or rgf1 or NCU07578 or NCU00316 or cdc24 | -
TRANS-45-RXN2T-45-74-45-L2R-91-CCO-45-PM-45-FUNGI-93 | H+ [z8] + phosphate [z8] -> H+ [z0] + phosphate [z0] | several | - | pho-4 or NCU07375 | -
TRANS-45-RXN2T-45-327-45-L2R-91-CCO-45-GLYOXYSOME-93 | arachidonate [z0] <-> arachidonate [z5] | several | - | NCU06032 | -
TRANS-45-RXN2T-45-284-45-L2R-91-CCO-45-MIT-93 | CMP [z0] <-> CMP [z6] | several | - | rgf3 or rgf1 or NCU07578 or NCU00316 or cdc24 | -
TRANS-45-RXN2T-45-83-45-L2R-91-CCO-45-MIT-93 | succinate [z0] <-> succinate [z6] | several | - | NCU08561 | -
TRANS-45-RXN2T-45-264-45-L2R-91-CCO-45-MIT-93 | succinate [z6] + ubiquinone-6 [z0] -> fumarate [z6] + ubiquinol-6 [z0] | several | - | tca-10 and tca-12 and tca-11 and tca-13 | -
TRANS-45-RXN2T-45-263-45-L2R-91-CCO-45-MIT-93 | succinate [z6] + ubiquinone-8 [z0] -> ubiquinol-8 [z0] + fumarate [z6] | several | - | tca-10 and tca-12 and tca-11 and tca-13 | -
TRANS-45-RXN2T-45-262-45-L2R-91-CCO-45-MIT-93 | succinate [z6] + ubiquinone-9 [z0] -> ubiquinol-9 [z0] + fumarate [z6] | several | - | tca-10 and tca-12 and tca-11 and tca-13 | -
TRANS-45-RXN2T-45-232-45-L2R-91-CCO-45-MIT-93 | CO2 [z6] <-> CO2 [z0] | several | - | none (spontaneous) | -
TRANS-45-RXN2T-45-308-45-L2R-91-CCO-45-GLYOXYSOME-93 | behenate [z0] <-> behenate [z5] | several | - | NCU06032 | -
TRANS-45-RXN2T-45-305-45-L2R-91-CCO-45-GLYOXYSOME-93 | adenosine 2'-monophosphate [z0] <-> adenosine 2'-monophosphate [z5] | several | - | NCU07578 | -
TRANS-45-RXN2T-45-271-45-L2R-91-CCO-45-PM-45-FUNGI-93 | L-homoserine [z8] -> L-homoserine [z0] | several | - | nap-1 | -
TRANS-45-RXN2T-45-10-45-L2R-91-CCO-45-PM-45-FUNGI-93 | choline [z8] -> choline [z0] | several | - | NCU00648 | -
TRANS-45-RXN2T-45-15-45-L2R-91-CCO-45-PM-45-FUNGI-93 | (R)-pantothenate [z8] -> (R)-pantothenate [z0] | several | - | NCU04568 or NCU00782 or NCU07820 or NCU02238 | -
INDOLE-45-TRANS-45-RXN-45-R2L | indole [z8] -> generated O [cytosol] | several | - | - | -
TRANS-45-RXN2T-45-337-45-L2R-91-CCO-45-PM-45-FUNGI-93 | H+ [z8] + L-threonine [z8] -> H+ [z0] + L-threonine [z0] | several | - | mtr or NCU05830 or NCU05776 or NCU05198 | -
TRANS-45-RXN2T-45-9-45-L2R-91-CCO-45-PM-45-FUNGI-93 | indole-3-acetate [z0] + H+ [z0] -> indole-3-acetate [z8] + H+ [z8] | several | - | NCU00589 | -
INDOLE-ACETATE-AUXIN-45-TRANS-45-RXN-45-R2L | indole-3-acetate [z8] -> generated O [cytosol] | several | - | - | -
FORMATE-45-TRANS-45-RXN-45-R2L | formate [z8] -> generated O [cytosol] | several | - | - | -
GLC-45-TRANS-45-RXN-45-R2L | beta-D-glucose [z8] -> generated O [cytosol] | several | - | - | -
TRANS-45-RXN2T-45-18-45-CPD0-45-1110-47-PROTON-47--47-CPD0-45-1110-47-PROTON-46-35-46--45-L2R-91-CCO-45-PM-45-FUNGI-93 | beta-D-ribopyranose [z8] + H+ [z8] -> beta-D-ribopyranose [z0] + H+ [z0] | several | - | - | -
CYTOCHROME-45-C-45-OXIDASE-45-RXN-45-L2R-91-CCO-45-MIT-93 | 4 a reduced cytochrome c [z0] + oxygen [z6] + 8 H+ [z6] -> 4 an oxidized cytochrome c [z0] + 4 H+ [z0] + 2 H2O [z6] | several | - | cox-6 and NCU06741 and cya-4 and cox-4 and NCU05816 and NCU-16028.5 and NCU-16016.5 and NCU-16003.5 | -
1-46-10-46-2-46-2-45-RXN-45-L2R-91-CCO-45-MIT-93 | ubiquinol-9 [z0] + 2 an oxidized cytochrome c [z0] + 2 H+ [z6] -> 2 a reduced cytochrome c [z0] + 4 H+ [z0] + ubiquinone-9 [z0] | several | - | qcr8 and qcr7 and fes-1 and NCU03559 | -